One subsystem of myb71 (jotech/gapseq), a genome-scale metabolic model of an organism or community that the file does not name: 7 reactions and 4 genes.

reaction | equation | compartment | EC | gene rule | PMID
FMNH2:NAD+ oxidoreductase | 2 H+ + NADH + FMN => NAD + FMNH2 | cytosol | 1.5.1.39 | - | -
FMNH2:NADP+ oxidoreductase | 2 H+ + NADPH + FMN => NADP + FMNH2 | cytosol | 1.5.1.39 | - | -
Dodecanoyl-[acyl-carrier-protein] hydrolase | H2O + Dodecanoyl-ACP => H+ + ACP + ddca | cytosol | 3.1.2.21 | MYb71_1_225 or MYb71_1_2509 or MYb71_1_398 or MYb71_2_321 | -
fatty-acyl-ACP hydrolase | H2O + Decanoyl-ACP => H+ + ACP + Decanoate | cytosol | 3.1.2.14 | - | -
fatty-acyl-ACP hydrolase | H2O + Myristoyl-ACP => H+ + ACP + Myristic acid | cytosol | 3.1.2.14 | - | -
fatty-acyl-ACP hydrolase | H2O + Octanoyl-ACP => H+ + ACP + octanoate | cytosol | 3.1.2.14 | - | -
fatty-acyl-ACP hydrolase | H2O + Octadecanoyl-ACP => H+ + ACP + ocdca | cytosol | 3.1.2.14 | - | -

Genes: MYb71_1_225, MYb71_1_2509, MYb71_1_398, MYb71_2_321

Subsystem: bacterial bioluminescence